A KEGG organism pathway
Organism: Arthrobacter sp. EM1 (Prokaryotes > Bacteria > Actinomycetota > Arthrobacter)
Projected from a reference pathway through KEGG orthologs, so not all of it need apply to this organism.
Only part of this genome's gene assignments is listed here.

Reaction sequence 1 (genes listed for only part of it):
1) D-Galactose => alpha-D-Galactose. Reaction R10619.
2) alpha-D-Galactose => alpha-D-Galactose 1-phosphate. ATP + alpha-D-Galactose <=> ADP + alpha-D-Galactose 1-phosphate (R01092, EC 2.7.1.6). Catalysed by galactokinase: galK (QI450_03005), galK (QI450_16730).
3) alpha-D-Galactose 1-phosphate + UDP-glucose <=> UDP-alpha-D-galactose + D-Glucose 1-phosphate. Reaction R00955.
4) UDP-alpha-D-galactose <=> UDP-glucose. UDP-glucose <=> UDP-alpha-D-galactose (R00291, EC 5.1.3.2). Catalysed by UDP-glucose 4-epimerase: galE (QI450_03125).

Further reactions:
D-Galactonate => 2-Dehydro-3-deoxy-D-galactonate. D-Galactonate <=> 2-Dehydro-3-deoxy-D-galactonate + H2O (R03033, EC 4.2.1.6). Catalysed by galactonate dehydratase: dgoD (QI450_14065).
D-Tagatose 6-phosphate <=> D-Tagatose 1,6-bisphosphate. D-Tagatose 6-phosphate + ATP <=> D-Tagatose 1,6-bisphosphate + ADP (R03236, EC 2.7.1.11). Catalysed by ATP-dependent phosphofructokinase / diphosphate-dependent phosphofructokinase: QI450_12645.
Sucrose => D-Glucose + D-Fructose. Sucrose + H2O <=> D-Fructose + D-Glucose (R00801, EC 3.2.1.20). Catalysed by alpha-glucosidase: QI450_12800.
D-Glucose 1-phosphate <=> alpha-D-Glucose 6-phosphate (R00959, EC 5.4.2.2). Catalysed by phosphoglucomutase: pgm (QI450_17155).

The pathway described above: Galactose metabolism - Arthrobacter sp. EM1
KEGG pathway arte00052
Class: Metabolism > Carbohydrate metabolism

Modules complete in this genome:
Galactose degradation, Leloir pathway, galactose => alpha-D-glucose-1P (M00632)
UDP-Gal biosynthesis, Gal => UDP-Gal (M00554)
UDP-Galf biosynthesis, UDP-Glc => UDP-Galf (M01004)
